# Cardiolipin Biosynthesis CL(8:0/12:0/17:0/i-18:0) (SMP0227136)

Organism: Homo sapiens
Category: Metabolite Pathway / Metabolic

## Summary
Cardiolipin (CL) is an important component of the inner mitochondrial membrane where it constitutes about 20% of the total lipid composition. It is essential for the optimal function of numerous enzymes that are involved in mitochondrial energy metabolism (Wikipedia). Cardiolipin biosynthesis occurs mainly in the mitochondria, but there also exists an alternative synthesis route for CDP-diacylglycerol that takes place in the endoplasmic reticulum. This second route may supplement this pathway. All membrane-localized enzymes are coloured dark green in the image. First, dihydroxyacetone phosphate (or glycerone phosphate) from glycolysis is used by the cytosolic enzyme glycerol-3-phosphate dehydrogenase [NAD(+)] to synthesize sn-glycerol 3-phosphate. Second, the mitochondrial outer membrane enzyme glycerol-3-phosphate acyltransferase esterifies an acyl-group to the sn-1 position of sn-glycerol 3-phosphate to form 1-acyl-sn-glycerol 3-phosphate (lysophosphatidic acid or LPA). Third, the enzyme 1-acyl-sn-glycerol-3-phosphate acyltransferase converts LPA into phosphatidic acid (PA or 1,2-diacyl-sn-glycerol 3-phosphate) by esterifying an acyl-group to the sn-2 position of the glycerol backbone. PA is then transferred to the inner mitochondrial membrane to continue cardiolipin synthesis. Fourth, magnesium-dependent phosphatidate cytidylyltransferase catalyzes the conversion of PA into CDP-diacylglycerol. Fifth, CDP-diacylglycerol--glycerol-3-phosphate 3-phosphatidyltransferase synthesizes phosphatidylglycerophosphate (PGP). Sixth, phosphatidylglycerophosphatase and protein-tyrosine phosphatase dephosphorylates PGP to form phosphatidylglycerol (PG). Last, cardiolipin synthase catalyzes the synthesis of cardiolipin by transferring a phosphatidyl group from a second CDP-diacylglycerol to PG. It requires a divalent metal cation cofactor.

## References
PMID 16678169, PMID 21173190, PMID 22409430, PMID 16460752, PMID 24549054, PMID 7772607, PMID 14702039, PMID 17974005